A KEGG organism pathway
Organism: Citrobacter sp. CRE-46 (Prokaryotes > Bacteria > Enterobacteria > Citrobacter)
Projected from a reference pathway through KEGG orthologs, so not all of it need apply to this organism.
Only part of this genome's gene assignments is listed here.

Genes:
  AN232_05165: serine O-acetyltransferase [K00640; EC 2.3.1.30]
  AN232_04080: UDP-N-acetylglucosamine--undecaprenyl-phosphate N-acetylglucosaminephosphotransferase [K02851; EC 2.7.8.33, 2.7.8.35]
  AN232_04035: lipopolysaccharide N-acetylmannosaminouronosyltransferase [K02852; EC 2.4.1.180]
  wcaI (AN232_13645): putative colanic acid biosynthesis glycosyltransferase WcaI [K03208]
  AN232_13660: undecaprenyl-phosphate glucose phosphotransferase [K03606; EC 2.7.8.31]
  wcaF (AN232_13625): putative colanic acid biosynthesis acetyltransferase WcaF [K03818; EC 2.3.1.-]
  pgaD (AN232_09080): biofilm PGA synthesis protein PgaD [K11937]
  AN232_04045: TDP-N-acetylfucosamine:lipid II N-acetylfucosaminyltransferase [K12582; EC 2.4.1.325]
  wcaE (AN232_13620): putative colanic acid biosynthesis glycosyltransferase WcaE [K13683; EC 2.4.-.-]
  wcaC (AN232_13610): putative colanic acid biosynthesis glycosyltransferase WcaC [K13684; EC 2.4.-.-]
  wcaL (AN232_13675): colanic acid/amylovoran/stewartan biosynthesis glycosyltransferase WcaL/AmsK/CpsK [K16703; EC 2.4.-.-]
  wcaK (AN232_13670): colanic acid/amylovoran biosynthesis protein WcaK/AmsJ [K16710]

This pathway is Exopolysaccharide biosynthesis - Citrobacter sp. CRE-46.
KEGG pathway cie00543
Class: Metabolism > Glycan biosynthesis and metabolism
